One subsystem of lane122s000524_shovill (franciscozorrilla/soil_auxo), a genome-scale metabolic model of an organism or community that the file does not name: 4 reactions and 3 genes.
The model file names no subsystems; reactions are grouped by the subsystem or pathway that their identifiers have in BiGG, VMH, KEGG or MetaCyc, so a group may be only a fragment of its pathway.

reaction | equation | compartment | EC | gene rule | PMID
Dehydroglycine Hydratase | Dehydroglycine + H2O + H+ → Glyoxylate + Ammonium | cytosol | - | none (spontaneous) | -
Glycolate dehydrogenase (NAD) | Glyoxylate + H+ + NADH → Glycolate + NAD+ | cytosol | 1.1.1.26, 1.1.1.29, 1.1.1.79 | contig00008_245 | -
Glycolate dehydrogenase (NADP) | Glyoxylate + H+ + NADPH → Glycolate + NADP+ | cytosol | 1.1.1.79 | contig00008_245 | -
Glycerate kinase | ATP + (R)-Glycerate → 3-Phospho-D-glycerate + ADP + H+ | cytosol | 2.7.1.31 | contig00001_747 or contig00016_1 | -

Genes: contig00001_747, contig00016_1, contig00008_245

Subsystem: Glyoxylate Metabolism